# Metabolic pathways - Microbacterium sp. XT11 (part 2 of 5)
KEGG pathway mix01100
Organism: Microbacterium sp. XT11 (Prokaryotes > Bacteria > Actinomycetota > Microbacterium)
Derived from the reference map by orthology, which does not show that the pathway is active here.
Only part of this genome's gene assignments is listed here.

## Leucine degradation, leucine => acetoacetate + acetyl-CoA (module M00036, partly present)
Step 3: [Dihydrolipoyllysine-residue (2-methylpropanoyl)transferase] S-(3-methylbutanoyl)dihydrolipoyllysine <=> 3-Methylbutanoyl-CoA + Enzyme N6-(dihydrolipoyl)lysine. 3-Methylbutanoyl-CoA + Enzyme N6-(dihydrolipoyl)lysine <=> CoA + [Dihydrolipoyllysine-residue (2-methylpropanoyl)transferase] S-(3-methylbutanoyl)dihydrolipoyllysine (R04097, EC 2.3.1.168). Catalysed by 2-oxoisovalerate dehydrogenase E2 component (dihydrolipoyl transacylase): AB663_000710, AB663_001750, AB663_002465.
Step 4: Enzyme N6-(dihydrolipoyl)lysine <=> Enzyme N6-(lipoyl)lysine. Reaction R07618 (AB663_002613, AB663_002931), as in step 6 of module M00009.
Step 5: From the product of step 3: 3-Methylbutanoyl-CoA <=> 3-Methylcrotonyl-CoA. 3-Methylbutanoyl-CoA + FAD <=> 3-Methylcrotonyl-CoA + FADH2 (R04095, EC 1.3.8.7). Catalysed by acyl-CoA dehydrogenase: AB663_001235.
Step 6: 3-Methylcrotonyl-CoA <=> 3-Methylglutaconyl-CoA. ATP + 3-Methylcrotonyl-CoA + HCO3- <=> ADP + Orthophosphate + 3-Methylglutaconyl-CoA (R04138, EC 6.4.1.4). Catalysed by 3-methylcrotonyl-CoA carboxylase alpha subunit: AB663_002468.
Step 7: 3-Methylglutaconyl-CoA <=> (S)-3-Hydroxy-3-methylglutaryl-CoA. Reaction R02085.
Step 8: (S)-3-Hydroxy-3-methylglutaryl-CoA <=> Acetoacetate. Reaction R01360.

## Gluconeogenesis, oxaloacetate => fructose-6P (module M00003, partly present)
Step 1: Oxaloacetate <=> Phosphoenolpyruvate. GTP + Oxaloacetate <=> GDP + Phosphoenolpyruvate + CO2 (R00431, EC 4.1.1.32). Catalysed by phosphoenolpyruvate carboxykinase (GTP): AB663_001767. Alternatively: ITP + Oxaloacetate <=> IDP + Phosphoenolpyruvate + CO2 (R00726, EC 4.1.1.32). Catalysed by phosphoenolpyruvate carboxykinase (GTP): AB663_001767.
Step 2: Phosphoenolpyruvate <=> 2-Phospho-D-glycerate. Reaction R00658.
Step 3: 2-Phospho-D-glycerate <=> 3-Phospho-D-glycerate. Reaction R01518 (AB663_003377), as in step 8 of module M00001.
Step 4: 3-Phospho-D-glycerate <=> 3-Phospho-D-glyceroyl phosphate. Reaction R01512 (AB663_002854), as in step 7 of module M00001.
Step 5: 3-Phospho-D-glyceroyl phosphate <=> D-Glyceraldehyde 3-phosphate. Reaction R01061 (AB663_001763), as in step 6 of module M00001.
Step 6: D-Glyceraldehyde 3-phosphate <=> Glycerone phosphate. Reaction R01015 (AB663_002853), as in step 5 of module M00001.
Step 7: Glycerone phosphate + D-Glyceraldehyde 3-phosphate <=> D-Fructose 1,6-bisphosphate. Reaction R01068 (AB663_000987, AB663_001853), as in step 4 of module M00001.
Step 8: D-Fructose 1,6-bisphosphate <=> D-Fructose 6-phosphate. Reaction R00762.

## Methionine biosynthesis, aspartate => homoserine => methionine (module M00017, partly present)
Step 1: L-Aspartate <=> 4-Phospho-L-aspartate. Reaction R00480.
Step 2: 4-Phospho-L-aspartate <=> L-Aspartate 4-semialdehyde. Reaction R02291 (AB663_000044), as in step 2 of module M00016.
Step 3: L-Aspartate 4-semialdehyde <=> L-Homoserine. Reaction R01773 or R01775.
Step 4: L-Homoserine <=> O-Succinyl-L-homoserine. Succinyl-CoA + L-Homoserine <=> CoA + O-Succinyl-L-homoserine (R01777, EC 2.3.1.46). Catalysed by homoserine O-acetyltransferase/O-succinyltransferase: AB663_002081.
Step 5: O-Succinyl-L-homoserine <=> L-Cystathionine. O-Succinyl-L-homoserine + L-Cysteine <=> L-Cystathionine + Succinate (R03260, EC 2.5.1.48). Catalysed by cystathionine gamma-synthase: AB663_000075.
Step 6: From the product of step 3: L-Homoserine <=> O-Phospho-L-homoserine. ATP + L-Homoserine <=> ADP + O-Phospho-L-homoserine (R01771, EC 2.7.1.39). Catalysed by homoserine kinase: AB663_002114.
Step 7: O-Phospho-L-homoserine <=> L-Cystathionine. Reaction R13363.
Step 8: L-Cystathionine <=> L-Homocysteine. L-Cystathionine + H2O <=> L-Homocysteine + Ammonia + Pyruvate (R01286, EC 4.4.1.13). Catalysed by cysteine-S-conjugate beta-lyase: AB663_001971, AB663_002712.
Step 9: L-Homocysteine <=> L-Methionine. 5-Methyltetrahydrofolate + L-Homocysteine <=> Tetrahydrofolate + L-Methionine (R00946, EC 2.1.1.13). Catalysed by 5-methyltetrahydrofolate--homocysteine methyltransferase: AB663_001551. Alternatively: 5-Methyltetrahydropteroyltri-L-glutamate + L-Homocysteine <=> Tetrahydropteroyltri-L-glutamate + L-Methionine (R04405, EC 2.1.1.14). Catalysed by 5-methyltetrahydropteroyltriglutamate--homocysteine methyltransferase: AB663_003068.

## Methylcitrate cycle (module M00982, partly present)
Step 1: Oxaloacetate + Propanoyl-CoA <=> 2-Methylcitrate. 2-Methylcitrate + CoA <=> Propanoyl-CoA + Oxaloacetate + H2O (R00931, EC 2.3.3.5). Catalysed by 2-methylcitrate synthase: AB663_000434.
Step 2: 2-Methylcitrate <=> 2-Methyl-trans-aconitate. Reaction R11263.
Step 3: 2-Methyl-trans-aconitate <=> (Z)-But-2-ene-1,2,3-tricarboxylate. Reaction R11264.
* Alternative to steps 2-3: 2-Methylcitrate <=> (Z)-But-2-ene-1,2,3-tricarboxylate. 2-Methylcitrate <=> (Z)-But-2-ene-1,2,3-tricarboxylate + H2O (R04424, EC 4.2.1.79). Catalysed by 2-methylcitrate dehydratase: AB663_000436.
Step 4: (Z)-But-2-ene-1,2,3-tricarboxylate <=> (2S,3R)-3-Hydroxybutane-1,2,3-tricarboxylate. (2S,3R)-3-Hydroxybutane-1,2,3-tricarboxylate <=> (Z)-But-2-ene-1,2,3-tricarboxylate + H2O (R04425, EC 4.2.1.99). Catalysed by aconitate hydratase A / 2-methylisocitrate dehydratase: AB663_002595.
Step 5: (2S,3R)-3-Hydroxybutane-1,2,3-tricarboxylate <=> Succinate. (2S,3R)-3-Hydroxybutane-1,2,3-tricarboxylate <=> Pyruvate + Succinate (R00409, EC 4.1.3.30). Catalysed by isocitrate/methylisocitrate lyase: AB663_000127; methylisocitrate lyase: AB663_000435.
Step 6: Succinate <=> Fumarate. Reaction R02164 (AB663_003210, AB663_003207, AB663_003208), as in step 8 of module M00009.
Step 7: Fumarate <=> (S)-Malate. Reaction R01082 (AB663_001842), as in step 9 of module M00009.
Step 8: (S)-Malate <=> Oxaloacetate. Reaction R00342 (AB663_001315), as in step 6 of module M00012.

## Valine/isoleucine biosynthesis, pyruvate => valine / 2-oxobutanoate => isoleucine (module M00019, partly present)
Step 1: Pyruvate <=> (S)-2-Acetolactate. (S)-2-Acetolactate + CO2 <=> 2 Pyruvate (R00226, EC 2.2.1.6). Catalysed by acetolactate synthase I/II/III large subunit: AB663_002309; acetolactate synthase I/III small subunit: AB663_002310.
Step 2: (S)-2-Acetolactate => 3-Hydroxy-3-methyl-2-oxobutanoic acid. Reaction R05071.
Step 3: 3-Hydroxy-3-methyl-2-oxobutanoic acid => (R)-2,3-Dihydroxy-3-methylbutanoate. Reaction R04440.
Step 4: (R)-2,3-Dihydroxy-3-methylbutanoate <=> 3-Methyl-2-oxobutanoic acid. (R)-2,3-Dihydroxy-3-methylbutanoate <=> 3-Methyl-2-oxobutanoic acid + H2O (R04441, EC 4.2.1.9). Catalysed by dihydroxy-acid dehydratase: AB663_000873, AB663_002308.
Step 5: 3-Methyl-2-oxobutanoic acid <=> L-Valine. L-Valine + 2-Oxoglutarate <=> 3-Methyl-2-oxobutanoic acid + L-Glutamate (R01214, EC 2.6.1.42). Catalysed by branched-chain amino acid aminotransferase: AB663_002322.
Step 6: New starting compound: 2-Oxobutanoate <=> (S)-2-Aceto-2-hydroxybutanoate. Pyruvate + 2-Oxobutanoate <=> (S)-2-Aceto-2-hydroxybutanoate + CO2 (R08648, EC 2.2.1.6). Catalysed by acetolactate synthase I/II/III large subunit: AB663_002309; acetolactate synthase I/III small subunit: AB663_002310.
Step 7: (S)-2-Aceto-2-hydroxybutanoate => (R)-3-Hydroxy-3-methyl-2-oxopentanoate. Reaction R05069.
Step 8: (R)-3-Hydroxy-3-methyl-2-oxopentanoate => (R)-2,3-Dihydroxy-3-methylpentanoate. Reaction R05068.
Step 9: (R)-2,3-Dihydroxy-3-methylpentanoate <=> (S)-3-Methyl-2-oxopentanoic acid. (R)-2,3-Dihydroxy-3-methylpentanoate <=> (S)-3-Methyl-2-oxopentanoic acid + H2O (R05070, EC 4.2.1.9). Catalysed by dihydroxy-acid dehydratase: AB663_000873, AB663_002308.
Step 10: (S)-3-Methyl-2-oxopentanoic acid <=> L-Isoleucine. L-Isoleucine + 2-Oxoglutarate <=> (S)-3-Methyl-2-oxopentanoic acid + L-Glutamate (R02199, EC 2.6.1.42). Catalysed by branched-chain amino acid aminotransferase: AB663_002322.

## Histidine biosynthesis, PRPP => histidine (module M00026, partly present)
Step 1: 5-Phospho-alpha-D-ribose 1-diphosphate <=> 1-(5-Phospho-D-ribosyl)-ATP. 1-(5-Phospho-D-ribosyl)-ATP + Diphosphate <=> ATP + 5-Phospho-alpha-D-ribose 1-diphosphate (R01071, EC 2.4.2.17). Catalysed by ATP phosphoribosyltransferase: AB663_002523.
Step 2: 1-(5-Phospho-D-ribosyl)-ATP <=> Phosphoribosyl-AMP. Reaction R04035.
Step 3: Phosphoribosyl-AMP <=> 5-(5-Phospho-D-ribosylaminoformimino)-1-(5-phosphoribosyl)-imidazole-4-carboxamide. Phosphoribosyl-AMP + H2O <=> 5-(5-Phospho-D-ribosylaminoformimino)-1-(5-phosphoribosyl)-imidazole-4-carboxamide (R04037, EC 3.5.4.19). Catalysed by phosphoribosyl-AMP cyclohydrolase: AB663_002521.
Step 4: 5-(5-Phospho-D-ribosylaminoformimino)-1-(5-phosphoribosyl)-imidazole-4-carboxamide <=> N-(5'-Phospho-D-1'-ribulosylformimino)-5-amino-1-(5''-phospho-D-ribosyl)-4-imidazolecarboxamide (R04640, EC 5.3.1.16). Catalysed by phosphoribosyl isomerase A: AB663_003062.
Step 5: N-(5'-Phospho-D-1'-ribulosylformimino)-5-amino-1-(5''-phospho-D-ribosyl)-4-imidazolecarboxamide <=> D-erythro-1-(Imidazol-4-yl)glycerol 3-phosphate. Reaction R04558.
Step 6: D-erythro-1-(Imidazol-4-yl)glycerol 3-phosphate <=> 3-(Imidazol-4-yl)-2-oxopropyl phosphate. D-erythro-1-(Imidazol-4-yl)glycerol 3-phosphate <=> 3-(Imidazol-4-yl)-2-oxopropyl phosphate + H2O (R03457, EC 4.2.1.19). Catalysed by imidazoleglycerol-phosphate dehydratase: AB663_003064.
Step 7: 3-(Imidazol-4-yl)-2-oxopropyl phosphate <=> L-Histidinol phosphate. L-Histidinol phosphate + 2-Oxoglutarate <=> 3-(Imidazol-4-yl)-2-oxopropyl phosphate + L-Glutamate (R03243, EC 2.6.1.9). Catalysed by histidinol-phosphate aminotransferase: AB663_000721, AB663_003266.
Step 8: L-Histidinol phosphate <=> L-Histidinol. L-Histidinol phosphate + H2O <=> L-Histidinol + Orthophosphate (R03013, EC 3.1.3.15). Catalysed by histidinol-phosphatase: AB663_002230.
Step 9: L-Histidinol <=> L-Histidinal. Reaction R03012.
Step 10: L-Histidinal <=> L-Histidine. Reaction R01163.

## Heme biosynthesis, plants and bacteria, glutamate => heme (module M00121, partly present)
Step 1: L-Glutamate <=> L-Glutamyl-tRNA(Glu). tRNA(Glu) + L-Glutamate + ATP <=> L-Glutamyl-tRNA(Glu) + Diphosphate + AMP (R05578, EC 6.1.1.17). Catalysed by glutamyl-tRNA synthetase: AB663_002325.
Step 2: L-Glutamyl-tRNA(Glu) <=> (S)-4-Amino-5-oxopentanoate. Reaction R04109.
Step 3: (S)-4-Amino-5-oxopentanoate <=> 5-Aminolevulinate. 5-Aminolevulinate <=> (S)-4-Amino-5-oxopentanoate (R02272, EC 5.4.3.8). Catalysed by glutamate-1-semialdehyde 2,1-aminomutase: AB663_000530.
Step 4: 5-Aminolevulinate <=> Porphobilinogen. Reaction R00036.
Step 5: Porphobilinogen <=> Hydroxymethylbilane. 4 Porphobilinogen + H2O <=> Hydroxymethylbilane + 4 Ammonia (R00084, EC 2.5.1.61). Catalysed by hydroxymethylbilane synthase: AB663_000534.
Step 6: Hydroxymethylbilane <=> Uroporphyrinogen III. Hydroxymethylbilane <=> Uroporphyrinogen III + H2O (R03165, EC 4.2.1.75). Catalysed by uroporphyrinogen-III synthase: AB663_000531.
Step 7: Uroporphyrinogen III <=> Coproporphyrinogen III. Uroporphyrinogen III <=> Coproporphyrinogen III + 4 CO2 (R03197, EC 4.1.1.37). Catalysed by uroporphyrinogen decarboxylase: AB663_000539.
Step 8: Coproporphyrinogen III <=> Protoporphyrinogen IX. Reaction R03220 or R06895.
Step 9: Protoporphyrinogen IX <=> Protoporphyrin. Protoporphyrinogen IX + 3 Oxygen <=> Protoporphyrin + 3 Hydrogen peroxide (R03222, EC 1.3.3.4). Catalysed by protoporphyrinogen/coproporphyrinogen III oxidase: AB663_000538.
Step 10: Protoporphyrin <=> Heme. Reaction R00310.

## Arginine biosynthesis, glutamate => acetylcitrulline => arginine (module M00845, partly present)
Step 1: L-Glutamate <=> N-Acetyl-L-glutamate. Acetyl-CoA + L-Glutamate <=> CoA + N-Acetyl-L-glutamate (R00259, EC 2.3.1.1). Catalysed by N-acetylglutamate synthase: AB663_001103.
Step 2: N-Acetyl-L-glutamate <=> N-Acetyl-L-glutamate 5-phosphate. ATP + N-Acetyl-L-glutamate <=> ADP + N-Acetyl-L-glutamate 5-phosphate (R02649, EC 2.7.2.8). Catalysed by acetylglutamate kinase: AB663_003042.
Step 3: N-Acetyl-L-glutamate 5-phosphate <=> N-Acetyl-L-glutamate 5-semialdehyde. N-Acetyl-L-glutamate 5-semialdehyde + Orthophosphate + NADP+ <=> N-Acetyl-L-glutamate 5-phosphate + NADPH + H+ (R03443, EC 1.2.1.38). Catalysed by N-acetyl-gamma-glutamyl-phosphate reductase: AB663_003044.
Step 4: N-Acetyl-L-glutamate 5-semialdehyde <=> N-Acetylornithine. N-Acetylornithine + 2-Oxoglutarate <=> N-Acetyl-L-glutamate 5-semialdehyde + L-Glutamate (R02283, EC 2.6.1.11). Catalysed by acetylornithine/N-succinyldiaminopimelate aminotransferase: AB663_003041.
Step 5: N-Acetylornithine + Carbamoyl phosphate <=> N-Acetyl-L-citrulline. Reaction R07245.
Step 6: N-Acetyl-L-citrulline <=> L-Citrulline. Reaction R09107.
Step 7: L-Citrulline + L-Aspartate <=> N-(L-Arginino)succinate. Reaction R01954 (AB663_000955), as in step 4 of module M00978.
Step 8: N-(L-Arginino)succinate <=> L-Arginine + Fumarate. Reaction R01086 (AB663_003039), as in step 5 of module M00978.

## UDP-MurNAc biosynthesis, Fru-6P => UDP-MurNAc (module M00995, partly present)
Step 1: D-Fructose 6-phosphate <=> D-Glucosamine 6-phosphate. Reaction R00768.
Step 2: D-Glucosamine 6-phosphate <=> alpha-D-Glucosamine 1-phosphate. alpha-D-Glucosamine 1-phosphate <=> D-Glucosamine 6-phosphate (R02060, EC 5.4.2.10). Catalysed by phosphoglucosamine mutase: AB663_001602.
Step 3: alpha-D-Glucosamine 1-phosphate <=> N-Acetyl-alpha-D-glucosamine 1-phosphate. Acetyl-CoA + alpha-D-Glucosamine 1-phosphate <=> CoA + N-Acetyl-alpha-D-glucosamine 1-phosphate (R05332, EC 2.3.1.157). Catalysed by bifunctional UDP-N-acetylglucosamine pyrophosphorylase / glucosamine-1-phosphate N-acetyltransferase: AB663_003236.
Step 4: N-Acetyl-alpha-D-glucosamine 1-phosphate <=> UDP-N-acetyl-alpha-D-glucosamine. UTP + N-Acetyl-alpha-D-glucosamine 1-phosphate <=> Diphosphate + UDP-N-acetyl-alpha-D-glucosamine (R00416, EC 2.7.7.23). Catalysed by bifunctional UDP-N-acetylglucosamine pyrophosphorylase / glucosamine-1-phosphate N-acetyltransferase: AB663_003236.
Step 5: UDP-N-acetyl-alpha-D-glucosamine <=> UDP-N-acetyl-3-(1-carboxyvinyl)-D-glucosamine. Phosphoenolpyruvate + UDP-N-acetyl-alpha-D-glucosamine <=> UDP-N-acetyl-3-(1-carboxyvinyl)-D-glucosamine + Orthophosphate (R00660, EC 2.5.1.7). Catalysed by UDP-N-acetylglucosamine 1-carboxyvinyltransferase: AB663_002353.
Step 6: UDP-N-acetyl-3-(1-carboxyvinyl)-D-glucosamine <=> UDP-N-acetylmuramate. UDP-N-acetylmuramate + NAD+ <=> UDP-N-acetyl-3-(1-carboxyvinyl)-D-glucosamine + NADH + H+ (R03191, EC 1.3.1.98). Catalysed by UDP-N-acetylmuramate dehydrogenase: AB663_000134. Alternatively: UDP-N-acetylmuramate + NADP+ <=> UDP-N-acetyl-3-(1-carboxyvinyl)-D-glucosamine + NADPH + H+ (R03192, EC 1.3.1.98). Catalysed by UDP-N-acetylmuramate dehydrogenase: AB663_000134.

## Trehalose biosynthesis, D-glucose-1P => trehalose (module M00565, partly present)
Step 1: D-Glucose 1-phosphate <=> ADP-glucose. ATP + D-Glucose 1-phosphate <=> Diphosphate + ADP-glucose (R00948, EC 2.7.7.27). Catalysed by glucose-1-phosphate adenylyltransferase: AB663_002694.
Step 2: ADP-glucose <=> Amylose. Reaction R02421.
Step 3: Amylose <=> Starch (R02110, EC 2.4.1.18). Catalysed by 1,4-alpha-glucan branching enzyme: AB663_002415.
Step 4: Starch <=> Maltodextrin. Starch + n H2O <=> (n+1) Maltodextrin (R11261, EC 3.2.1.68). Catalysed by isoamylase: AB663_001402.
Step 5: Maltodextrin <=> 1-alpha-D-[(1->4)-alpha-D-Glucosyl](n-1)-alpha-D-glucopyranoside (R01824, EC 5.4.99.15). Catalysed by (1->4)-alpha-D-glucan 1-alpha-D-glucosylmutase: AB663_001403.
Step 6: 1-alpha-D-[(1->4)-alpha-D-Glucosyl](n-1)-alpha-D-glucopyranoside <=> alpha,alpha-Trehalose. 1-alpha-D-[(1->4)-alpha-D-Glucosyl](n-1)-alpha-D-glucopyranoside + H2O <=> alpha,alpha-Trehalose + Maltodextrin (R11256, EC 3.2.1.141). Catalysed by maltooligosyltrehalose trehalohydrolase: AB663_001404.

## Shikimate pathway, phosphoenolpyruvate + erythrose-4P => chorismate (module M00022, partly present)
Step 1: Phosphoenolpyruvate + D-Erythrose 4-phosphate <=> 2-Dehydro-3-deoxy-D-arabino-heptonate 7-phosphate. Phosphoenolpyruvate + D-Erythrose 4-phosphate + H2O <=> 2-Dehydro-3-deoxy-D-arabino-heptonate 7-phosphate + Orthophosphate (R01826, EC 2.5.1.54). Catalysed by 3-deoxy-7-phosphoheptulonate synthase: AB663_000876, AB663_002920.
Step 2: 2-Dehydro-3-deoxy-D-arabino-heptonate 7-phosphate <=> 3-Dehydroquinate. 2-Dehydro-3-deoxy-D-arabino-heptonate 7-phosphate <=> 3-Dehydroquinate + Orthophosphate (R03083, EC 4.2.3.4). Catalysed by 3-dehydroquinate synthase: AB663_002546.
Step 3: 3-Dehydroquinate <=> 3-Dehydroshikimate. Reaction R03084.
Step 4: 3-Dehydroshikimate <=> Shikimate. Reaction R02413.
Step 5: Shikimate <=> Shikimate 3-phosphate. ATP + Shikimate <=> ADP + Shikimate 3-phosphate (R02412, EC 2.7.1.71). Catalysed by shikimate kinase: AB663_002547.
Step 6: Shikimate 3-phosphate <=> 5-O-(1-Carboxyvinyl)-3-phosphoshikimate. Reaction R03460.
Step 7: 5-O-(1-Carboxyvinyl)-3-phosphoshikimate <=> Chorismate. 5-O-(1-Carboxyvinyl)-3-phosphoshikimate <=> Chorismate + Orthophosphate (R01714, EC 4.2.3.5). Catalysed by chorismate synthase: AB663_002548.

## Guanine ribonucleotide biosynthesis, IMP => GDP,GTP (module M00050, partly present)
Step 1: IMP <=> Xanthosine 5'-phosphate. IMP + NAD+ + H2O <=> Xanthosine 5'-phosphate + NADH + H+ (R01130, EC 1.1.1.205). Catalysed by IMP dehydrogenase: AB663_001631.
Step 2: Xanthosine 5'-phosphate <=> GMP. ATP + Xanthosine 5'-phosphate + Ammonia <=> AMP + Diphosphate + GMP (R01230, EC 6.3.5.2). Catalysed by GMP synthase (glutamine-hydrolysing): AB663_000245. Alternatively: ATP + Xanthosine 5'-phosphate + L-Glutamine + H2O <=> AMP + Diphosphate + GMP + L-Glutamate (R01231, EC 6.3.5.2). Catalysed by GMP synthase (glutamine-hydrolysing): AB663_000245.
Step 3: GMP <=> GDP. Reaction R00332.
Step 4: GDP <=> GTP. ATP + GDP <=> ADP + GTP (R00330, EC 2.7.4.6). Catalysed by nucleoside-diphosphate kinase: AB663_002824.

## NAD biosynthesis, aspartate => quinolinate => NAD (module M00115, partly present)
Step 1: L-Aspartate <=> Iminoaspartate. L-Aspartate + Oxygen <=> Iminoaspartate + Hydrogen peroxide (R00481, EC 1.4.3.16). Catalysed by L-aspartate oxidase: AB663_001931.
Step 2: Iminoaspartate <=> Quinolinate. Quinolinate + 2 H2O + Orthophosphate <=> Iminoaspartate + Glycerone phosphate (R04292, EC 2.5.1.72). Catalysed by quinolinate synthase: AB663_001932.
Step 3: Quinolinate <=> Nicotinate D-ribonucleotide. Nicotinate D-ribonucleotide + Diphosphate + CO2 <=> Quinolinate + 5-Phospho-alpha-D-ribose 1-diphosphate (R03348, EC 2.4.2.19). Catalysed by nicotinate-nucleotide pyrophosphorylase (carboxylating): AB663_001930.
Step 4: Nicotinate D-ribonucleotide <=> Deamino-NAD+. ATP + Nicotinate D-ribonucleotide <=> Diphosphate + Deamino-NAD+ (R03005, EC 2.7.7.18). Catalysed by nicotinate-nucleotide adenylyltransferase: AB663_002815.
Step 5: Deamino-NAD+ <=> NAD+. Reaction R00189 or R00257.

## Semi-phosphorylative Entner-Doudoroff pathway, gluconate => glycerate-3P (module M00308, partly present)
Step 1: D-Gluconic acid <=> 2-Dehydro-3-deoxy-D-gluconate. Reaction R01538.
Step 2: 2-Dehydro-3-deoxy-D-gluconate <=> 2-Dehydro-3-deoxy-6-phospho-D-gluconate. ATP + 2-Dehydro-3-deoxy-D-gluconate <=> ADP + 2-Dehydro-3-deoxy-6-phospho-D-gluconate (R01541, EC 2.7.1.45). Catalysed by 2-dehydro-3-deoxygluconokinase: AB663_000996.
Step 3: 2-Dehydro-3-deoxy-6-phospho-D-gluconate <=> D-Glyceraldehyde 3-phosphate + Pyruvate (R05605, EC 4.1.2.14). Catalysed by 2-dehydro-3-deoxyphosphogluconate aldolase / (4S)-4-hydroxy-2-oxoglutarate aldolase: AB663_000465, AB663_000995.
Step 4: D-Glyceraldehyde 3-phosphate <=> 3-Phospho-D-glyceroyl phosphate. Reaction R01061 (AB663_001763), as in step 6 of module M00001.
Step 5: 3-Phospho-D-glyceroyl phosphate <=> 3-Phospho-D-glycerate. Reaction R01512 (AB663_002854), as in step 7 of module M00001.

## Adenine ribonucleotide degradation, AMP => Urate (module M00958, partly present)
Step 1: AMP <=> IMP. Reaction R00181.
Step 2: IMP <=> Inosine. IMP + H2O <=> Inosine + Orthophosphate (R01126, EC 3.1.3.5). Catalysed by 5'-nucleotidase: AB663_000569.
Step 3: From the substrate of step 1: AMP <=> Adenosine. AMP + H2O <=> Adenosine + Orthophosphate (R00183, EC 3.1.3.5). Catalysed by 5'-nucleotidase: AB663_000569.
Step 4: Adenosine <=> Inosine. Adenosine + H2O <=> Inosine + Ammonia (R01560, EC 3.5.4.4). Catalysed by adenosine deaminase: AB663_003199.
Step 5: Inosine <=> Hypoxanthine. Inosine + Orthophosphate <=> Hypoxanthine + alpha-D-Ribose 1-phosphate (R01863, EC 2.4.2.1). Catalysed by purine-nucleoside phosphorylase: AB663_003186.
Step 6: Hypoxanthine <=> Xanthine. Reaction R01768 or R01769.
Step 7: Xanthine <=> Urate. Reaction R02103 or R02107.

## GABA (gamma-Aminobutyrate) shunt (module M00027, partly present)
Step 1: L-Glutamate <=> 4-Aminobutanoate. Reaction R00261.
Step 2: 4-Aminobutanoate <=> Succinate semialdehyde. 4-Aminobutanoate + 2-Oxoglutarate <=> Succinate semialdehyde + L-Glutamate (R01648, EC 2.6.1.19). Catalysed by 4-aminobutyrate aminotransferase / (S)-3-amino-2-methylpropionate transaminase / 5-aminovalerate transaminase: AB663_000114.
Step 3: Succinate semialdehyde <=> Succinate. Succinate semialdehyde + NAD+ + H2O <=> Succinate + NADH + H+ (R00713, EC 1.2.1.16). Catalysed by succinate-semialdehyde dehydrogenase / glutarate-semialdehyde dehydrogenase: AB663_000109, AB663_000110, AB663_001786. Alternatively: Succinate semialdehyde + NADP+ + H2O <=> Succinate + NADPH + H+ (R00714, EC 1.2.1.16, 1.2.1.79). Catalysed by succinate-semialdehyde dehydrogenase / glutarate-semialdehyde dehydrogenase: AB663_000109, AB663_000110, AB663_001786.

## C10-C20 isoprenoid biosynthesis, bacteria (module M00364, partly present)
Step 1: Dimethylallyl diphosphate + Isopentenyl diphosphate <=> Geranyl diphosphate. Dimethylallyl diphosphate + Isopentenyl diphosphate <=> Diphosphate + Geranyl diphosphate (R01658, EC 2.5.1.1). Catalysed by geranylgeranyl diphosphate synthase, type I: AB663_002915.
Step 2: Geranyl diphosphate + Isopentenyl diphosphate <=> trans,trans-Farnesyl diphosphate. Geranyl diphosphate + Isopentenyl diphosphate <=> Diphosphate + trans,trans-Farnesyl diphosphate (R02003, EC 2.5.1.10). Catalysed by geranylgeranyl diphosphate synthase, type I: AB663_002915.
Step 3: trans,trans-Farnesyl diphosphate + Isopentenyl diphosphate <=> Geranylgeranyl diphosphate. trans,trans-Farnesyl diphosphate + Isopentenyl diphosphate <=> Diphosphate + Geranylgeranyl diphosphate (R02061, EC 2.5.1.29). Catalysed by geranylgeranyl diphosphate synthase, type I: AB663_002915.

## Adenine ribonucleotide biosynthesis, IMP => ADP,ATP (module M00049, partly present)
Step 1: IMP <=> N6-(1,2-Dicarboxyethyl)-AMP. GTP + IMP + L-Aspartate <=> GDP + Orthophosphate + N6-(1,2-Dicarboxyethyl)-AMP (R01135, EC 6.3.4.4). Catalysed by adenylosuccinate synthase: AB663_000970.
Step 2: N6-(1,2-Dicarboxyethyl)-AMP <=> AMP. Reaction R01083.
Step 3: AMP <=> ADP. ATP + AMP <=> 2 ADP (R00127, EC 2.7.4.3). Catalysed by adenylate kinase: AB663_000148.
Step 4: ADP <=> ATP. ATP + NDP <=> ADP + Nucleoside triphosphate (R00331, EC 2.7.4.6). Catalysed by nucleoside-diphosphate kinase: AB663_002824.

## Pyrimidine ribonucleotide biosynthesis, UMP => UDP/UTP,CDP/CTP (module M00052, partly present)
Step 1: UMP <=> UDP. ATP + UMP <=> ADP + UDP (R00158, EC 2.7.4.22). Catalysed by uridylate kinase: AB663_002405.
Step 2: UDP <=> UTP. ATP + UDP <=> ADP + UTP (R00156, EC 2.7.4.6). Catalysed by nucleoside-diphosphate kinase: AB663_002824.
Step 3: UTP <=> CTP. Reaction R00571 or R00573.
Step 4: CTP <=> CDP. ATP + CDP <=> ADP + CTP (R00570, EC 2.7.4.6). Catalysed by nucleoside-diphosphate kinase: AB663_002824.

## Isoleucine biosynthesis, pyruvate => 2-oxobutanoate (module M00535, partly present)
Step 1: Pyruvate <=> (R)-2-Methylmalate. Reaction R07399.
Step 2: (R)-2-Methylmalate <=> 2-Methylmaleate. (R)-2-Methylmalate <=> 2-Methylmaleate + H2O (R03896, EC 4.2.1.35). Catalysed by 3-isopropylmalate/(R)-2-methylmalate dehydratase large subunit: AB663_002351; 3-isopropylmalate/(R)-2-methylmalate dehydratase small subunit: AB663_002352.
Step 3: 2-Methylmaleate <=> D-erythro-3-Methylmalate. 2-Methylmaleate + H2O <=> D-erythro-3-Methylmalate (R03898, EC 4.2.1.35). Catalysed by 3-isopropylmalate/(R)-2-methylmalate dehydratase large subunit: AB663_002351; 3-isopropylmalate/(R)-2-methylmalate dehydratase small subunit: AB663_002352.
Step 4: D-erythro-3-Methylmalate <=> 2-Oxobutanoate. 2-Oxobutanoate + CO2 + NADH + H+ <=> D-erythro-3-Methylmalate + NAD+ (R00994, EC 1.1.1.85). Catalysed by 3-isopropylmalate dehydrogenase: AB663_002321.

## Glycine cleavage system (module M00621, partly present)
Step 1: Glycine + Lipoylprotein <=> [Protein]-S8-aminomethyldihydrolipoyllysine + CO2. Reaction R03425.
Step 2: [Protein]-S8-aminomethyldihydrolipoyllysine + Tetrahydrofolate <=> Dihydrolipoylprotein + 5,10-Methylenetetrahydrofolate + Ammonia (R04125, EC 2.1.2.10). Catalysed by glycine cleavage system T protein (aminomethyltransferase): AB663_001940.
Step 3: Dihydrolipoylprotein <=> Lipoylprotein. Dihydrolipoylprotein + NAD+ <=> Lipoylprotein + NADH + H+ (R03815, EC 1.8.1.4). Catalysed by dihydrolipoyl dehydrogenase: AB663_002613, AB663_002931.
Step 4: From the substrate of step 2: Glycine + Tetrahydrofolate <=> Ammonia + 5,10-Methylenetetrahydrofolate. Glycine + Tetrahydrofolate + NAD+ <=> 5,10-Methylenetetrahydrofolate + Ammonia + CO2 + NADH + H+ (R01221, EC 1.4.1.27). Catalysed by dihydrolipoyl dehydrogenase: AB663_002613, AB663_002931; glycine cleavage system T protein (aminomethyltransferase): AB663_001940; glycine cleavage system H protein: AB663_001941.

## Serine biosynthesis, glycerate-3P => serine (module M00020, partly present)
Step 1: 3-Phospho-D-glycerate <=> 3-Phosphonooxypyruvate. 3-Phospho-D-glycerate + NAD+ <=> 3-Phosphonooxypyruvate + NADH + H+ (R01513, EC 1.1.1.95). Catalysed by D-3-phosphoglycerate dehydrogenase / 2-oxoglutarate reductase: AB663_000456, AB663_001035.
Step 2: 3-Phosphonooxypyruvate <=> O-Phospho-L-serine. O-Phospho-L-serine + 2-Oxoglutarate <=> 3-Phosphonooxypyruvate + L-Glutamate (R04173, EC 2.6.1.52). Catalysed by phosphoserine aminotransferase: AB663_003340.
Step 3: O-Phospho-L-serine <=> L-Serine. Reaction R00582.

## Methionine degradation (module M00035, partly present)
Step 1: L-Methionine <=> S-Adenosyl-L-methionine. Orthophosphate + Diphosphate + S-Adenosyl-L-methionine <=> ATP + L-Methionine + H2O (R00177, EC 2.5.1.6). Catalysed by S-adenosylmethionine synthetase: AB663_002529.
Step 2: S-Adenosyl-L-methionine <=> S-Adenosyl-L-homocysteine. Reaction R04858.
Step 3: S-Adenosyl-L-homocysteine <=> L-Homocysteine. S-Adenosyl-L-homocysteine + H2O <=> Adenosine + L-Homocysteine (R00192, EC 3.13.2.1). Catalysed by adenosylhomocysteinase: AB663_000767, AB663_002039.
Step 4: L-Serine + L-Homocysteine <=> L-Cystathionine. Reaction R01290.

## dTDP-L-Rha biosynthesis, Glc-1P => dTDP-L-Rha (module M00793, partly present)
Step 1: D-Glucose 1-phosphate <=> dTDP-glucose. dTTP + D-Glucose 1-phosphate <=> Diphosphate + dTDP-glucose (R02328, EC 2.7.7.24). Catalysed by glucose-1-phosphate thymidylyltransferase: AB663_002017.
Step 2: dTDP-glucose <=> dTDP-4-oxo-6-deoxy-D-glucose. dTDP-glucose <=> dTDP-4-oxo-6-deoxy-D-glucose + H2O (R06513, EC 4.2.1.46). Catalysed by dTDP-glucose 4,6-dehydratase: AB663_002018.
Step 3: dTDP-4-oxo-6-deoxy-D-glucose <=> dTDP-4-dehydro-beta-L-rhamnose. Reaction R06514.
Step 4: dTDP-4-dehydro-beta-L-rhamnose <=> dTDP-L-rhamnose. Reaction R02777.

## Guanine ribonucleotide degradation, GMP => Urate (module M00959, partly present)
Step 1: GMP <=> Guanosine. GMP + H2O <=> Guanosine + Orthophosphate (R01227, EC 3.1.3.5). Catalysed by 5'-nucleotidase: AB663_000569.
Step 2: Guanosine <=> Guanine. Guanosine + Orthophosphate <=> Guanine + alpha-D-Ribose 1-phosphate (R02147, EC 2.4.2.1). Catalysed by purine-nucleoside phosphorylase: AB663_003186.
Step 3: Guanine <=> Xanthine. Reaction R01676.
Step 4: Xanthine <=> Urate. Reaction R02103 or R02107.

## Further reactions
* Acetyl-[acyl-carrier protein] + Malonyl-[acyl-carrier protein] <=> Acetoacetyl-[acp]. Acetyl-[acyl-carrier protein] + Malonyl-[acyl-carrier protein] <=> Acetoacetyl-[acp] + CO2 + Acyl-carrier protein (R04355, EC 2.3.1.179). Catalysed by 3-oxoacyl-[acyl-carrier-protein] synthase II: AB663_002683.
* Acetoacetyl-[acp] <=> (3R)-3-Hydroxybutanoyl-[acyl-carrier protein]. (3R)-3-Hydroxybutanoyl-[acyl-carrier protein] + NADP+ <=> Acetoacetyl-[acp] + NADPH + H+ (R04533, EC 1.1.1.100). Catalysed by 3-oxoacyl-[acyl-carrier protein] reductase: AB663_001030, AB663_001034, AB663_002697.
* Butyryl-[acp] + Malonyl-[acyl-carrier protein] <=> 3-Oxohexanoyl-[acp]. Butyryl-[acp] + Malonyl-[acyl-carrier protein] <=> 3-Oxohexanoyl-[acp] + CO2 + Acyl-carrier protein (R04952, EC 2.3.1.179). Catalysed by 3-oxoacyl-[acyl-carrier-protein] synthase II: AB663_002683.
